One subsystem of SRR9220405.asm1 (Gibbons-Lab/2021_microbiome_course_data), a genome-scale metabolic model of an organism or community that the file does not name: 3 reactions and 5 genes.
The model file names no subsystems; reactions are grouped by the subsystem or pathway that their identifiers have in BiGG, VMH, KEGG or MetaCyc, so a group may be only a fragment of its pathway.

- Formate + NADP+ → CO2 + NADPH in the cytosol. FORMATE-DEHYDROGENASE-NADP+-RXN, encoded by k141_13_24 or k141_33_23.
- 4.5 H+ [cytosol] + NADH [cytosol] + Ubiquinone-8 [cytosol] → 3.5 H+ [extracellular space] + NAD+ [cytosol] + Ubiquinol-8 [cytosol]. NADH dehydrogenase (ubiquinone-8 & 3.5 protons) (EC 1.6.5.3), encoded by k141_14_100.
- H+ + NADPH + Succinyl-CoA ⇌ CoA + NADP+ + Succinic semialdehyde in the cytosol. Succinyl-coA reductase (NADPH) (EC 1.2.1.76), encoded by k141_126_337 or k141_19_20.

Subsystem: Oxidoreduction of electron transfer metabolites